One subsystem of Gut microbiome atlas model msp_0519, a genome-scale metabolic model of Prevotella sp. CAG:924 (metagenomic species pangenome msp_0519): 16 reactions.
The model file names no subsystems; reactions are grouped by the subsystem or pathway that their identifiers have in BiGG, VMH, KEGG or MetaCyc, so a group may be only a fragment of its pathway.

- 2 NAD + CoA + Mevalonic acid <=> 2 NADH + 2 H+ + HMG-CoA in the cytosol. (R)-Mevalonate:NAD+ oxidoreductase (CoA-acetylating) (EC 1.1.1.88), no gene assigned.
- ATP + 5-phosphomevalonate <=> ADP + 5-diphosphomevalonate in the cytosol. ATP:(R)-5-phosphomevalonate phosphotransferase (EC 2.7.4.2), no gene assigned.
- ATP + 5-diphosphomevalonate => ADP + Phosphate + CO2 + Isopentenyldiphosphate in the cytosol. ATP:(R)-5-diphosphomevalonate carboxy-lyase (dehydrating) (EC 4.1.1.33), no gene assigned.
- Isopentenyldiphosphate <=> DMAPP in the cytosol. Isopentenyl-diphosphate delta3-delta2-isomerase (EC 5.3.3.2), no gene assigned.
- Isopentenyldiphosphate + DMAPP => PPi + Geranyldiphosphate in the cytosol. Dimethylallyl-diphosphate:isopentenyl-diphosphate (EC 2.5.1.1, 2.5.1.10, 2.5.1.29), no gene assigned.
- Isopentenyldiphosphate + Geranyldiphosphate => PPi + Farnesyldiphosphate in the cytosol. Geranyl-diphosphate:isopentenyl-diphosphate geranyltrans-transferase (EC 2.5.1.1, 2.5.1.10, 2.5.1.29), no gene assigned.
- Isopentenyldiphosphate + Farnesyldiphosphate => PPi + Geranylgeranyl diphosphate in the cytosol. trans,trans-Farnesyl-diphosphate:isopentenyl-diphosphate (EC 2.5.1.29), no gene assigned.
- 3 Isopentenyldiphosphate + Farnesyldiphosphate => 3 PPi + all-trans-Hexaprenyl diphosphate in the cytosol. Hexaprenyl-pyrophosphate-synthase (EC 2.5.1.83), no gene assigned.
- 7 Isopentenyldiphosphate + trans,trans,cis-Geranylgeranyl diphosphate => 7 PPi + Bactoprenyl diphosphate in the cytosol. di-trans,poly-cis-Decaprenyl-diphosphate:isopentenyl-diphosphate (EC 2.5.1.31), no gene assigned.
- CTP + 2-C-methyl-D-erythritol4-phosphate <=> PPi + 4--cytidine5-diphospho-2-C-methyl-D-erythritol in the cytosol. CTP: 2-C-Methyl-D-erythritol 4-phosphate cytidylyltransferase (EC 2.7.7.60), no gene assigned.
- ATP + 4--cytidine5-diphospho-2-C-methyl-D-erythritol <=> ADP + 2-phospho-4--cytidine5-diphospho-2-C-methyl-D-erythritol in the cytosol. ATP: 4-(Cytidine 5'-diphospho)-2-C-methyl-D-erythritol (EC 2.7.1.148), no gene assigned.
- CMP + 2-C-methyl-D-erythritol2-4-cyclodiphosphate => 2-phospho-4--cytidine5-diphospho-2-C-methyl-D-erythritol in the cytosol. 2-Phospho-4-(cytidine 5'-diphospho)-2-C-methyl-D-erythritol (EC 4.6.1.12), no gene assigned.
- NADP + 2-C-methyl-D-erythritol4-phosphate <=> NADPH + H+ + 1-deoxy-D-xylulose5-phosphate in the cytosol. 1-Deoxy-D-xylulose-5-phosphate isomeroreductase (EC 1.1.1.267), no gene assigned.
- 2-C-methyl-D-erythritol2-4-cyclodiphosphate + 2 Reducedferredoxin <=> H2O + 1-Hydroxy-2-methyl-2-butenyl 4-diphosphate + 2 Oxidizedferredoxin in the cytosol. (E)-4-hydroxy-3-methylbut-2-en-1-yl-diphosphate:oxidized ferredoxinoxidoreductase (hydrating) (EC 1.17.7.1), no gene assigned.
- NADPH + H+ + 1-Hydroxy-2-methyl-2-butenyl 4-diphosphate => H2O + NADP + Isopentenyldiphosphate in the cytosol. isopentenyl-diphosphate:NAD(P)+ oxidoreductase (EC 1.17.1.2), no gene assigned.
- NADH + H+ + 1-Hydroxy-2-methyl-2-butenyl 4-diphosphate => H2O + NAD + DMAPP in the cytosol. 1-hydroxy-2-methyl-2-(E)-butenyl 4-diphosphate reductase (dmpp) (EC 1.17.1.2), no gene assigned.

Subsystem: Terpenoid backbone biosynthesis